Cholesterol metabolism in Carnobacterium maltaricum DSM 20722
Subsystem of AGORA2 Carnobacterium maltaricum DSM 20722, a genome-scale metabolic model of Carnobacterium maltaricum DSM 20722, version 2.01. It holds 5 reactions and 5 genes.
Reactions are grouped by the subsystem they have in other AGORA2 strains.

- Dimethylallyl diphosphate + Isopentenyl diphosphate → Geranyl diphosphate + Diphosphate in the cytoplasm. Dimethylallyltranstransferase (EC 2.5.1.1), encoded by unknown genes and IV75_RS09935 and unknown gene. Rhea 22411; KEGG R01658; MetaNetX MNXR97512.
- Geranyl diphosphate + Isopentenyl diphosphate → Farnesyl diphosphate + Diphosphate in the cytoplasm. Geranyltranstransferase (EC 2.5.1.10), encoded by unknown genes and IV75_RS09935 and unknown gene. Rhea 19364; KEGG R02003; MetaNetX MNXR99634.
- Farnesyl diphosphate + Isopentenyl diphosphate → 2-trans,6-trans,10-trans-geranylgeranyl diphosphate(3-) + Diphosphate in the cytoplasm. Farnesyltranstransferase (EC 2.5.1.29), encoded by IV75_RS11585 or IV75_RS06390 or IV75_RS06395. MetaNetX MNXR55435.
- Farnesyl diphosphate + Isopentenyl diphosphate → Diphosphate + trans,trans,cis-Geranylgeranyl diphosphate in the cytoplasm. Farnesyltranstransferase (Trans, Trans, Cis-Geranylgeranyl Diphosphate-Generating) (EC 2.5.1.-), encoded by IV75_RS03125. MetaNetX MNXR99666.
- CoA + (R)-mevalonate + 2 NADP+ ⇌ 2 H+ + Hydroxymethylglutaryl-CoA + 2 NADPH in the cytoplasm. (R)-Mevalonate:NADP+ Oxidoreductase (Coa Acylating) (EC 1.1.1.34), no gene assigned. MetaNetX MNXR2981.

Genes: IV75_RS09935, IV75_RS11585, IV75_RS06390, IV75_RS06395, IV75_RS03125